One subsystem of Path2Models BMID000000141150, a genome-scale metabolic model of Candidatus Nitrospira defluvii: 15 reactions and 15 genes.
The model assigns no subsystems; reactions are grouped by the KEGG pathway of their KEGG reaction, so a group may be only a fragment of its pathway. Arrows are two-way because the pipeline did not curate directions.

reaction | equation | compartment | EC | gene rule | PMID
Biotinyl-5'-AMP:apo-[carboxylase] ligase (AMP-forming) | H(+) + AMP + Holo-[carboxylase] ⇌ biotinyl-5'-AMP + Apo-[carboxylase] | intracellular | 6.3.4.10, 6.3.4.11, 6.3.4.15, 6.3.4.9 | NIDE1731 | -
biotin:CoA ligase (AMP-forming) | H(+) + ATP + biotin ⇌ diphosphate(3-) + biotinyl-5'-AMP | intracellular | 6.2.1.11, 6.3.4.10, 6.3.4.11, 6.3.4.15, 6.3.4.9 | NIDE1731 | -
6-Carboxyhyxanoate:CoA ligase (AMP-forming) | diphosphate(3-) + AMP + pimeloyl-CoA(5-) ⇌ CoA + pimelate(2-) + ATP | intracellular | 6.2.1.14 | MetaCyc_GI4U_3384_MONOMER | -
dethiobiotin:sulfur sulfurtransferase | 2 H(+) + dethiobiotin(1-) + 2 S-adenosyl-L-methionine + 2 e(-) + a sulfur acceptor ⇌ biotin + 2 5'-deoxyadenosine + 2 L-methionine zwitterion | intracellular | 2.8.1.6 | NIDE1095 | -
7,8-Diaminononanoate:carbon-dioxide cyclo-ligase | 3 H(+) + dethiobiotin(1-) + ADP + phosphate ⇌ 7,8-diaminononanoate cation + CO(2) + ATP | intracellular | 6.3.3.3 | NIDE2471 or MetaCyc_GI4U_2427_MONOMER | -
glutaryl-[acp]-methyl-ester:malonyl-[acyl-carrier protein] C-acyltransferase (decarboxylating) | CO(2) + holo-[acyl-carrier protein] + 3-Ketopimeloyl-[acp] methyl ester ⇌ carboxyacetyl-[acyl-carrier protein] + Glutaryl-[acp] methyl ester | intracellular | 2.3.1.179, 2.3.1.41 | NIDE1991 or NIDE0799 | -
glutaryl-[acp]-methyl-ester:NADP+ oxidoreductase | H(+) + NADPH + Enoylglutaryl-[acp] methyl ester ⇌ NADP(+) + Glutaryl-[acp] methyl ester | intracellular | 1.3.1.10 | NIDE1599 | -
3-hydroxyglutaryl-[acp]-methyl-ester:NADP+ oxidoreductase | H(+) + NADPH + 3-Ketoglutaryl-[acp] methyl ester ⇌ NADP(+) + 3-Hydroxyglutaryl-[acp] methyl ester | intracellular | 1.1.1.100 | NIDE0049 or NIDE0797 or NIDE1909 or NIDE3580 | -
3-hydroxyglutaryl-[acp]-methyl-ester hydro-lyase | H2O + Enoylglutaryl-[acp] methyl ester ⇌ 3-Hydroxyglutaryl-[acp] methyl ester | intracellular | 4.2.1.59 | NIDE3041 | -
3-hydroxypimeloyl-[acp]-methyl-ester:NADP+ oxidoreductase | H(+) + NADPH + 3-Ketopimeloyl-[acp] methyl ester ⇌ NADP(+) + 3-Hydroxypimeloyl-[acp] methyl ester | intracellular | 1.1.1.100 | NIDE0049 or NIDE0797 or NIDE1909 or NIDE3580 | -
3-hydroxypimeloyl-[acp]-methyl-ester hydro-lyase | H2O + Enoylpimeloyl-[acp] methyl ester ⇌ 3-Hydroxypimeloyl-[acp] methyl ester | intracellular | 4.2.1.59 | NIDE3041 | -
pimelyl-[acyl-carrier protein]-methyl-ester:NADP+ oxidoreductase | H(+) + NADPH + Enoylpimeloyl-[acp] methyl ester ⇌ Pimelyl-[acyl-carrier protein] methyl ester + NADP(+) | intracellular | 1.3.1.10 | NIDE1599 | -
malonyl-[acyl-carrier protein]-methyl-ester:malonyl-[acyl-carrier protein] C-acyltransferase | CO(2) + holo-[acyl-carrier protein] + 3-Ketoglutaryl-[acp] methyl ester ⇌ carboxyacetyl-[acyl-carrier protein] + Malonyl-[acp] methyl ester | intracellular | 2.3.1.179, 2.3.1.41 | NIDE1991 or NIDE0799 | -
6-Carboxyhexanoyl-CoA:L-alanine C-carboxyhexanoyltransferase (decarboxylating) | H(+) + L-alanine zwitterion + pimeloyl-CoA(5-) ⇌ 8-amino-7-oxononanoic acid zwitterion + CoA + CO(2) | intracellular | 2.3.1.47 | MetaCyc_GI4U_3384_MONOMER | -
S-Adenosyl-L-methionine:8-amino-7-oxononanoate aminotransferase | 8-amino-7-oxononanoic acid zwitterion + S-adenosyl-L-methionine ⇌ 7,8-diaminononanoate cation + S-adenosyl-4-methylthio-2-oxobutanoate | intracellular | 2.6.1.62 | NIDE2550 or MetaCyc_GI4U_2505_MONOMER | -

Genes: NIDE1731, NIDE1095, NIDE2471, MetaCyc_GI4U_2427_MONOMER, NIDE2550, MetaCyc_GI4U_2505_MONOMER, NIDE0049, NIDE0797, NIDE1909, NIDE3580, NIDE3041, NIDE1599, NIDE1991, NIDE0799, MetaCyc_GI4U_3384_MONOMER

Subsystem: Biotin metabolism